One subsystem of MegaModel for ASV00030;seqs=1023078;samples=1476 from 1 members (ModelSEED/MicrobiomeNotebooks), a genome-scale metabolic model of an organism or community that the file does not name: 37 reactions and 27 genes.
The model file names no subsystems; reactions are grouped by the subsystem or pathway that their identifiers have in BiGG, VMH, KEGG or MetaCyc, so a group may be only a fragment of its pathway.

1. Adenosine Deaminase, EC 3.5.4.4
   Adenosine + H2O + H+ => Inosine + Ammonium  (cytosol)
   Genes: g.239965.CDS.512

2. Inosine hydrolase, EC 3.2.2.8
   H2O + Inosine => Hypoxanthine + D-ribose  (cytosol)
   Genes: g.239965.CDS.663 or g.239965.CDS.60 or g.239965.CDS.1343

3. Hypoxanthine Phosphoribosyltransferase (Hypoxanthine), EC 2.4.2.8
   Hypoxanthine + 5-Phospho-alpha-D-ribose 1-diphosphate => IMP + Diphosphate  (cytosol)
   Genes: g.239965.CDS.293

4. Adenylate Kinase, EC 2.7.4.3
   AMP + ATP <=> 2 ADP  (cytosol)
   Genes: g.239965.CDS.195

5. Adenylate Cyclase, EC 4.6.1.1
   ATP => 3,5-cyclic AMP(1-) + Diphosphate  (cytosol)
   Genes: g.239965.CDS.1040 or g.239965.CDS.1040

6. Adenosine Kinase, EC 2.7.1.20, 2.7.1.74
   Adenosine + ATP => ADP + AMP + H+  (cytosol)
   Genes: g.239965.CDS.791

7. ADPribose Diphosphatase, EC 3.6.1.13
   ADPribose + H2O => alpha-D-Ribose 5-phosphate + AMP + 2 H+  (cytosol)
   Genes: g.239965.CDS.468 or g.239965.CDS.1387 or g.239965.CDS.251

8. Adenine Phosphoribosyltransferase, EC 2.4.2.7, 2.4.2.8
   5-Phospho-alpha-D-ribose 1-diphosphate + Adenine => AMP + Diphosphate  (cytosol)
   Genes: g.239965.CDS.579

9. Deoxyadenosine Deaminase, EC 3.5.4.4
   2-deoxyadenosine + H2O + H+ => Deoxyinosine + Ammonium  (cytosol)
   Genes: g.239965.CDS.512

10. Deoxycytidine Deaminase, EC 3.5.4.5
   Deoxycytidine + H2O + H+ => Deoxyuridine + Ammonium  (cytosol)
   Genes: g.239965.CDS.565

11. Deoxyguanylate Kinase (dGMP:ATP), EC 2.7.4.12, 2.7.4.13, 2.7.4.8
   dGMP + ATP <=> dGDP + ADP  (cytosol)
   Genes: g.239965.CDS.564 or g.239965.CDS.564

12. Guanine Deaminase, EC 3.5.4.3
   Guanine + H2O + H+ => Xanthine + Ammonium  (cytosol)
   Genes: g.239965.CDS.512

13. xanthine phosphoribosyltransferase, EC 2.4.2.22, 2.4.2.8
   5-Phospho-alpha-D-ribose 1-diphosphate + Xanthine => Diphosphate + Xanthosine 5-phosphate  (cytosol)
   Genes: g.239965.CDS.293 or g.239965.CDS.106

14. Guanine Phosphoribosyltransferase, EC 2.4.2.22, 2.4.2.7, 2.4.2.8
   Guanine + 5-Phospho-alpha-D-ribose 1-diphosphate => GMP + Diphosphate  (cytosol)
   Genes: g.239965.CDS.293

15. Guanylate Kinase (GMP:ATP), EC 2.7.4.8
   ATP + GMP <=> ADP + GDP  (cytosol)
   Genes: g.239965.CDS.564 or g.239965.CDS.564

16. Nucleoside-Diphosphate Kinase (ATP:GDP), EC 2.7.4.6
   ATP + GDP <=> ADP + GTP  (cytosol)

17. Nucleoside-Diphosphate Kinase (ATP:UDP), EC 2.7.4.6
   UDP + ATP <=> ADP + UTP  (cytosol)

18. ribonucleoside-triphosphate reductase (UTP), EC 1.17.4.2
   Reduced thioredoxin + UTP => dUTP + H2O + Oxidized thioredoxin  (cytosol)
   Genes: g.239965.CDS.1292

19. DUTP Diphosphatase, EC 3.6.1.-, 3.6.1.23, 3.6.1.9
   dUTP + H2O => dUMP + H+ + Diphosphate  (cytosol)
   Genes: g.239965.CDS.115 or g.239965.CDS.670

20. Thymidylate Synthase, EC 2.1.1.45
   dUMP + 5,10-Methylenetetrahydrofolate => 7,8-Dihydrofolate + dTMP  (cytosol)
   Genes: g.239965.CDS.586

21. DTMP Kinase, EC 2.7.4.12, 2.7.4.13, 2.7.4.9
   dTMP + ATP => dTDP + ADP  (cytosol)
   Genes: g.239965.CDS.1035

22. Nucleoside-Diphosphate Kinase (ATP:dTDP), EC 2.7.4.6
   ATP + dTDP <=> ADP + dTTP  (cytosol)

23. Nicotinate-Nucleotide Adenylyltransferase, EC 2.7.7.1, 2.7.7.18
   ATP + H+ + Nicotinate D-ribonucleotide => Deamino-NAD+ + Diphosphate  (cytosol)
   Genes: g.239965.CDS.522 or g.239965.CDS.522

24. 5-Nucleotidase (CMP), EC 3.1.3.5, 3.1.3.91
   CMP + H2O => Cytidine + phosphate  (cytosol)

25. Cytidine Deaminase, EC 3.5.4.5
   Cytidine + H2O + H+ => Uridine + Ammonium  (cytosol)
   Genes: g.239965.CDS.565

26. Ribonucleoside-Diphosphate Reductase (ADP), EC 1.17.4.1
   ADP + Reduced thioredoxin => dADP + H2O + Oxidized thioredoxin  (cytosol)
   Genes: g.239965.CDS.950 and g.239965.CDS.1377 and g.239965.CDS.1030

27. Ribonucleoside-Diphosphate Reductase (GDP), EC 1.17.4.1
   GDP + Reduced thioredoxin => dGDP + H2O + Oxidized thioredoxin  (cytosol)
   Genes: g.239965.CDS.1377 and g.239965.CDS.950 and g.239965.CDS.1030

28. Ribonucleoside-Diphosphate Reductase (CDP), EC 1.17.4.1
   CDP + Reduced thioredoxin => dCDP + H2O + Oxidized thioredoxin  (cytosol)
   Genes: g.239965.CDS.1030 and g.239965.CDS.1377 and g.239965.CDS.950

29. Ribonucleoside-Diphosphate Reductase (UDP), EC 1.17.4.1
   Reduced thioredoxin + UDP => dUDP + H2O + Oxidized thioredoxin  (cytosol)
   Genes: g.239965.CDS.950 and g.239965.CDS.1377 and g.239965.CDS.1030

30. ribonucleoside-triphosphate reductase (ATP), EC 1.17.4.2
   ATP + Reduced thioredoxin => dATP + H2O + Oxidized thioredoxin  (cytosol)
   Genes: g.239965.CDS.1292

31. ribonucleoside-triphosphate reductase (GTP), EC 1.17.4.2
   GTP + Reduced thioredoxin => dGTP + H2O + Oxidized thioredoxin  (cytosol)
   Genes: g.239965.CDS.1292

32. Nucleoside triphosphate tripolyhydrolase, EC 3.1.5.1
   dGTP + H2O => Deoxyguanosine + triphosphate(5-)  (cytosol)
   Genes: g.239965.CDS.748

33. ribonucleoside-triphosphate reductase (CTP), EC 1.17.4.2
   CTP + Reduced thioredoxin => dCTP + H2O + Oxidized thioredoxin  (cytosol)
   Genes: g.239965.CDS.1292

34. dCTP deaminase, EC 3.5.4.13
   dCTP + H2O + H+ => dUTP + Ammonium  (cytosol)
   Genes: g.239965.CDS.1232

35. uracil phosphoribosyltransferase, EC 2.4.2.9
   uracil + 5-Phospho-alpha-D-ribose 1-diphosphate => Diphosphate + UMP  (cytosol)
   Genes: unknown gene and g.239965.CDS.1173

36. UMP Kinase, EC 2.7.4.14, 2.7.4.22, 2.7.4.4
   ATP + UMP <=> ADP + UDP  (cytosol)
   Genes: g.239965.CDS.195 or g.239965.CDS.564

37. Xanthosine hydrolase, EC 3.2.2.8
   xanthosine + H2O => D-ribose + Xanthine  (cytosol)
   Genes: g.239965.CDS.663 or g.239965.CDS.60 or g.239965.CDS.1343

Subsystem: Nucleotide Salvage Pathway